One subsystem of 434924.5 (emmamglass/PATHGENN), a genome-scale metabolic model of Coxiella burnetii CbuK_Q154: 23 reactions and 31 genes.
The model file names no subsystems; reactions are grouped by the subsystem or pathway that their identifiers have in BiGG, VMH, KEGG or MetaCyc, so a group may be only a fragment of its pathway.
Identifiers like cbc:CbuK_2142 are KEGG genes, often of other species, which seem to stand in for this genome's matching genes.

reaction | equation | compartment | EC | gene rule | PMID
ATP:oxaloacetate carboxy-lyase (transphosphorylating) | ATP + Oxaloacetate <-> ADP + CO2 + Phosphoenolpyruvate | cytosol | 4.1.1.49 | cbc:CbuK_2142 | -
14-3-2-protein | 2-Phospho-D-glycerate <-> H2O + Phosphoenolpyruvate | cytosol | 4.2.1.11 | cbu:CBU_1674 | -
ATP:pyruvate 2-O-phosphotransferase | ADP + Phosphoenolpyruvate + H+ <-> ATP + Pyruvate | cytosol | 2.7.1.40 | cbc:CbuK_0075 | -
pyruvate dehydrogenase E1 component alpha subunit | TPP + Pyruvate + H+ -> 2-Hydroxyethyl-ThPP + CO2 | cytosol | 1.2.4.1, 2.2.1.6, 4.1.1.1 | cbc:CbuK_1616 or cbu:CBU_0639 or cbs:COXBURSA331_A0804 or cbc:CbuK_1398 or cbu:CBU_0693 or cbu:CBU_0692 | -
2-(alpha-Hydroxyethyl)thiamine diphosphate:lipoamide | Lipoamide + 2-Hydroxyethyl-ThPP <-> TPP + S-Acetyldihydrolipoamide | cytosol | 1.2.4.1 | cbc:CbuK_1616 or cbu:CBU_0639 or cbs:COXBURSA331_A0804 or cbc:CbuK_1398 or cbu:CBU_0693 or cbu:CBU_0692 | -
DIHYDLIPACETRANS-RXN | Dihydrolipoamide + Acetyl-CoA <-> CoA + S-Acetyldihydrolipoamide | cytosol | 2.3.1.12 | cbc:CbuK_1618 or cbc:CbuK_1397 | -
3-PGK | ATP + 3-Phosphoglycerate <-> ADP + 1,3-Bisphospho-D-glycerate | cytosol | 2.7.2.3 | dsd:GD606_04755 or cbc:CbuK_0074 | -
3-phosphoglyceraldehyde dehydrogenase | NAD + Phosphate + Glyceraldehyde3-phosphate <-> NADH + H+ + 1,3-Bisphospho-D-glycerate | cytosol | 1.2.1.12, 1.2.1.59 | xyk:GT347_12830 or cbc:CbuK_0073 | -
Phosphoglucomutase | Glucose-1-phosphate <-> D-glucose-6-phosphate | cytosol | 5.4.2.2, 5.4.2.5 | stur:STURON_00823 or cbu:CBU_0294 | -
Glucose-6-Phosphate Isomerase | D-glucose-6-phosphate <-> beta-D-Glucose 6-phosphate | cytosol | 5.1.3.15, 5.3.1.9 | srh:BAY15_0072 or cbc:CbuK_0716 | -
Glucose-6-Phosphate Isomerase | beta-D-Glucose 6-phosphate <-> D-fructose-6-phosphate | cytosol | 5.3.1.9 | cbc:CbuK_0716 | -
Alpha-D-Glucose-1-Phosphate Phosphohydrolase | H2O + Glucose-1-phosphate -> Phosphate + ALPHA-D-GLUCOSE | cytosol | 3.1.3.10 | ebt:EBL_c39340 | -
Enzyme N6-(Dihydrolipoyl)Lysine:Nad+ Oxidoreductase; Dihydrolipoyl Dehydrogenase | NAD + Dihydrolipoamide-E <-> NADH + H+ + Enzyme N6-(lipoyl)lysine | cytosol | 1.8.1.4 | cbc:CbuK_1396 | -
Acetyl-Coa Synthetase | ATP + CoA + Acetate -> PPi + AMP + Acetyl-CoA + H+ | cytosol | 6.2.1.1 | pob:LPB03_14130 | -
Aldose 1-epimerase | D-Glucose <-> beta-D-Glucose | cytosol | 5.1.3.3 | synp:Syn7502_02178 | -
2-Phospho-D-glycerate 2,3-phosphomutase | 3-Phosphoglycerate <-> 2-Phospho-D-glycerate | cytosol | 5.4.2.1, 5.4.2.11, 5.4.2.12 | cbc:CbuK_1762 | -
RXN-6182 | 6-O-phosphonato-alpha-D-glucopyranose <-> 6-O-phosphonato-beta-D-fructofuranose | cytosol | 5.3.1.9 | cbc:CbuK_0716 | -
D-fructose 1,6-diphosphatase | H2O + 1,6-di-O-phosphonato-beta-D-fructofuranose <-> 6-O-phosphonato-beta-D-fructofuranose + Phosphate | cytosol | 3.1.3.11 | cbc:CbuK_1341 | -
6-phosphofructokinase | ATP + 6-O-phosphonato-beta-D-fructofuranose <-> ADP + H+ + 1,6-di-O-phosphonato-beta-D-fructofuranose | cytosol | 2.7.1.11 | cbc:CbuK_1135 or cbc:CbuK_0538 | -
1,6-Diphosphofructose aldolase | 1,6-di-O-phosphonato-beta-D-fructofuranose <-> Glycerone-phosphate + Glyceraldehyde3-phosphate | cytosol | 4.1.2.13 | cbu:CBU_1778 or cbc:CbuK_1341 | -
Triosephosphate Isomerase | Glyceraldehyde3-phosphate <-> Glycerone-phosphate | cytosol | 5.3.1.1 | cbs:COXBURSA331_A1621 | -
ALCOHOL-DEHYDROG-RXN | Ethanol + NAD <-> NADH + H+ + Acetaldehyde | cytosol | 1.1.1.1, 1.1.1.71 | jar:G7057_08870 | -
ALCD2y | NADPH + H+ + Acetaldehyde <-> NADP + Ethanol | cytosol | 1.1.1.2, 1.1.1.71 | cbd:CBUD_1937 | -

Genes: cbc:CbuK_1616, cbu:CBU_0639, cbs:COXBURSA331_A0804, cbc:CbuK_1398, cbu:CBU_0693, cbu:CBU_0692, cbu:CBU_1778, cbc:CbuK_1341, cbs:COXBURSA331_A1621, cbc:CbuK_1618, cbc:CbuK_1397, cbc:CbuK_2142, dsd:GD606_04755, cbc:CbuK_0074, cbu:CBU_1674, xyk:GT347_12830, cbc:CbuK_0073, cbc:CbuK_1135, cbc:CbuK_0538, stur:STURON_00823, cbu:CBU_0294, ebt:EBL_c39340, jar:G7057_08870, cbc:CbuK_1396, pob:LPB03_14130, cbc:CbuK_0075, cbd:CBUD_1937, synp:Syn7502_02178, cbc:CbuK_1762, srh:BAY15_0072, cbc:CbuK_0716

Subsystem: Glycolysis / Gluconeogenesis